Butanoate metabolism in Bacillus amyloliquefaciens DSM 7 = ATCC 23350
Subsystem of KBase model GCF_000196735.1, a genome-scale metabolic model of Bacillus amyloliquefaciens DSM 7 = ATCC 23350. It holds 6 reactions and 11 genes.
The model file names no subsystems; reactions are grouped by the subsystem or pathway that their identifiers have in BiGG, VMH, KEGG or MetaCyc, so a group may be only a fragment of its pathway.

- NAD + BDOH ⇌ NADH + H+ + ACTN in the cytosol. (R,R)-Butane-2,3-diol:NAD+ oxidoreductase (EC 1.1.1.4), encoded by BAMF_RS23600. KEGG R02946.
- Acetate + Butyryl-CoA ⇌ Acetyl-CoA + Butyrate in the cytosol. Butanoyl-CoA:acetate CoA-transferase (EC 2.8.3.8), encoded by BAMF_RS30930 and BAMF_RS30935. KEGG R01179.
- ATP + Butyrate ⇌ ADP + Butanoylphosphate in the cytosol. ATP:butanoate 1-phosphotransferase (EC 2.7.2.7), encoded by BAMF_RS32150. KEGG R01688.
- NADH + H+ + Butanal ⇌ NAD + n-Butanol in the cytosol. rxn02527 (EC 1.1.1.-), encoded by BAMF_RS35485 and BAMF_RS35490. KEGG R03544.
- NAD + D-Malate → NADH + CO2 + Pyruvate in the cytosol. (R)-Malate:NAD+ oxidoreductase (decarboxylating) (EC 1.1.1.83), encoded by BAMF_RS22985. KEGG R00215.
- ATP + CoA + Acetoacetate → PPi + AMP + H+ + Acetoacetyl-CoA in the cytosol. Acetoacetate:CoA ligase (AMP-forming) (EC 6.2.1.16), encoded by BAMF_RS26230 and BAMF_RS22355 and BAMF_RS30225 and BAMF_RS33915. KEGG R01357.

Genes: BAMF_RS23600, BAMF_RS30930, BAMF_RS30935, BAMF_RS35485, BAMF_RS35490, BAMF_RS22985, BAMF_RS26230, BAMF_RS22355, BAMF_RS30225, BAMF_RS33915, BAMF_RS32150